# Cardiolipin Biosynthesis CL(14:0/16:1(9Z)/16:1(9Z)/20:4(5Z,8Z,11Z,14Z)) (SMP0096622, PW097645)

Organism: Drosophila melanogaster
Category: Metabolic

## Summary
Cardiolipin (CL) is an important component of the inner mitochondrial membrane where it constitutes about 20% of the total lipid composition. It is essential for the optimal function of numerous enzymes that are involved in mitochondrial energy metabolism (Wikipedia). Cardiolipin biosynthesis occurs mainly in the mitochondria, but there also exists an alternative synthesis route for CDP-diacylglycerol that takes place in the endoplasmic reticulum. This second route may supplement this pathway. All membrane-localized enzymes are coloured dark green in the image. First, dihydroxyacetone phosphate (or glycerone phosphate) from glycolysis is used by the cytosolic enzyme glycerol-3-phosphate dehydrogenase [NAD(+)] to synthesize sn-glycerol 3-phosphate. Second, the mitochondrial outer membrane enzyme glycerol-3-phosphate acyltransferase esterifies an acyl-group to the sn-1 position of sn-glycerol 3-phosphate to form 1-acyl-sn-glycerol 3-phosphate (lysophosphatidic acid or LPA). Third, the enzyme 1-acyl-sn-glycerol-3-phosphate acyltransferase converts LPA into phosphatidic acid (PA or 1,2-diacyl-sn-glycerol 3-phosphate) by esterifying an acyl-group to the sn-2 position of the glycerol backbone. PA is then transferred to the inner mitochondrial membrane to continue cardiolipin synthesis. Fourth, magnesium-dependent phosphatidate cytidylyltransferase catalyzes the conversion of PA into CDP-diacylglycerol. Fifth, CDP-diacylglycerol--glycerol-3-phosphate 3-phosphatidyltransferase synthesizes phosphatidylglycerophosphate (PGP). Sixth, phosphatidylglycerophosphatase and protein-tyrosine phosphatase dephosphorylates PGP to form phosphatidylglycerol (PG). Last, cardiolipin synthase catalyzes the synthesis of cardiolipin by transferring a phosphatidyl group from a second CDP-diacylglycerol to PG. It requires a divalent metal cation cofactor.

## Steps
1. NADH + Dihydroxyacetone phosphate + Hydrogen Ion => NAD + Glycerol 3-phosphate; catalyst: Glycerol-3-phosphate dehydrogenase [NAD(+)], cytoplasmic (Gpdh)
2. Tetradecanoyl-CoA + Glycerol 3-phosphate => Coenzyme A + LPA(14:0/0:0); catalyst: BcDNA.GH07066 (mino)
3. LPA(14:0/0:0) + Palmitoleyl-CoA => Coenzyme A + PA(14:0/16:1(9Z)); catalyst: 1-acyl-sn-glycerol-3-phosphate acyltransferase (Agpat1)
4. Transport: PA(14:0/16:1(9Z)) [Mitochondrial Outer Membrane] => PA(14:0/16:1(9Z)) [Mitochondrial Inner Membrane]
5. Cytidine triphosphate + PA(14:0/16:1(9Z)) => CDP-DG(14:0/16:1(9Z)) + Pyrophosphate; catalyst: Phosphatidate cytidylyltransferase (CdsA-RA); EC 2.7.7.41
6. CDP-DG(14:0/16:1(9Z)) + Glycerol 3-phosphate => Cytidine monophosphate + PGP(14:0/16:1(9Z)); catalyst: CDP-diacylglycerol--glycerol-3-phosphate 3-phosphatidyltransferase (PL D); EC 2.7.8.5
7. Water + PGP(14:0/16:1(9Z)) => PG(14:0/16:1(9Z)) + Phosphate; catalyst: Phosphatidylglycerophosphatase and protein-tyrosine phosphatase 1 (PTPMT1)
8. PG(14:0/16:1(9Z)) + CDP-DG(16:1(9Z)/20:4(5Z,8Z,11Z,14Z)) => Cytidine monophosphate + CL(14:0/16:1(9Z)/16:1(9Z)/20:4(5Z,8Z,11Z,14Z)); catalyst: Probable cardiolipin synthase (CMP-forming) (CLS)

## Linked pathways
Glycolysis via Dihydroxyacetone phosphate

## Proteins
Phosphatidate cytidylyltransferase (CdsA-RA, B6IDT4); BcDNA.GH07066 (mino, Q9Y137); 1-acyl-sn-glycerol-3-phosphate acyltransferase (Agpat1, Q9VYJ4); Glycerol-3-phosphate dehydrogenase [NAD(+)], cytoplasmic (Gpdh, Q9VML0); CDP-diacylglycerol--glycerol-3-phosphate 3-phosphatidyltransferase (PL D, Q9VE36); Phosphatidylglycerophosphatase and protein-tyrosine phosphatase 1 (PTPMT1, Q9VCI6); Probable cardiolipin synthase (CMP-forming) (CLS, Q9VBN4)

## Metabolites
CDP-DG(14:0/16:1(9Z)); CDP-DG(16:1(9Z)/20:4(5Z,8Z,11Z,14Z)); CL(14:0/16:1(9Z)/16:1(9Z)/20:4(5Z,8Z,11Z,14Z)); Coenzyme A; Cytidine monophosphate; Cytidine triphosphate; Dihydroxyacetone phosphate; Glycerol 3-phosphate; Hydrogen Ion; LPA(14:0/0:0); NAD; NADH; PA(14:0/16:1(9Z)); PG(14:0/16:1(9Z)); PGP(14:0/16:1(9Z)); Palmitoleyl-CoA; Phosphate; Pyrophosphate; Tetradecanoyl-CoA; Water